A KEGG organism pathway
Organism: Glaesserella parasuis KL0318 (Prokaryotes > Bacteria > other Gammaproteobacteria > Glaesserella) (part 1 of 6)
Projected from a reference pathway through KEGG orthologs, so not all of it need apply to this organism.

Reaction sequence 1
1. Acetyl-[acyl-carrier protein] + Malonyl-[acyl-carrier protein] <=> Acetoacetyl-[acp]. Acetyl-[acyl-carrier protein] + Malonyl-[acyl-carrier protein] <=> Acetoacetyl-[acp] + CO2 + Acyl-carrier protein (R04355, EC 2.3.1.41). Catalysed by 3-oxoacyl-[acyl-carrier-protein] synthase I: JT17_04380.
2. Acetoacetyl-[acp] <=> (3R)-3-Hydroxybutanoyl-[acyl-carrier protein]. (3R)-3-Hydroxybutanoyl-[acyl-carrier protein] + NADP+ <=> Acetoacetyl-[acp] + NADPH + H+ (R04533, EC 1.1.1.100). Catalysed by 3-oxoacyl-[acyl-carrier protein] reductase: fabG (JT17_09395).
3. (3R)-3-Hydroxybutanoyl-[acyl-carrier protein] <=> But-2-enoyl-[acyl-carrier protein]. (3R)-3-Hydroxybutanoyl-[acyl-carrier protein] <=> But-2-enoyl-[acyl-carrier protein] + H2O (R04428, EC 4.2.1.59). Catalysed by 3-hydroxyacyl-[acyl-carrier protein] dehydratase / trans-2-decenoyl-[acyl-carrier protein] isomerase: JT17_03930; 3-hydroxyacyl-[acyl-carrier-protein] dehydratase: JT17_08815.
4. But-2-enoyl-[acyl-carrier protein] <=> Butyryl-[acp]. Butyryl-[acp] + NAD+ <=> But-2-enoyl-[acyl-carrier protein] + NADH + H+ (R04429, EC 1.3.1.9). Catalysed by enoyl-[acyl-carrier protein] reductase I: JT17_01045. Alternatively: Butyryl-[acp] + NADP+ <=> But-2-enoyl-[acyl-carrier protein] + NADPH + H+ (R04430, EC 1.3.1.10). Catalysed by enoyl-[acyl-carrier protein] reductase I: JT17_01045.
5. Butyryl-[acp] + Malonyl-[acyl-carrier protein] <=> 3-Oxohexanoyl-[acp]. Butyryl-[acp] + Malonyl-[acyl-carrier protein] <=> 3-Oxohexanoyl-[acp] + CO2 + Acyl-carrier protein (R04952, EC 2.3.1.41). Catalysed by 3-oxoacyl-[acyl-carrier-protein] synthase I: JT17_04380.
6. 3-Oxohexanoyl-[acp] <=> (3R)-3-Hydroxyhexanoyl-[acyl-carrier protein]. (3R)-3-Hydroxyhexanoyl-[acyl-carrier protein] + NADP+ <=> 3-Oxohexanoyl-[acp] + NADPH + H+ (R04953, EC 1.1.1.100). Catalysed by 3-oxoacyl-[acyl-carrier protein] reductase: fabG.
7. (3R)-3-Hydroxyhexanoyl-[acyl-carrier protein] <=> trans-Hex-2-enoyl-[acp]. (3R)-3-Hydroxyhexanoyl-[acyl-carrier protein] <=> trans-Hex-2-enoyl-[acp] + H2O (R04954, EC 4.2.1.59). Catalysed by 3-hydroxyacyl-[acyl-carrier protein] dehydratase / trans-2-decenoyl-[acyl-carrier protein] isomerase: JT17_03930; 3-hydroxyacyl-[acyl-carrier-protein] dehydratase: JT17_08815.
8. trans-Hex-2-enoyl-[acp] <=> Hexanoyl-[acp]. Hexanoyl-[acp] + NAD+ <=> trans-Hex-2-enoyl-[acp] + NADH + H+ (R04955, EC 1.3.1.9). Catalysed by enoyl-[acyl-carrier protein] reductase I: JT17_01045. Alternatively: Hexanoyl-[acp] + NADP+ <=> trans-Hex-2-enoyl-[acp] + NADPH + H+ (R04956, EC 1.3.1.10). Catalysed by enoyl-[acyl-carrier protein] reductase I: JT17_01045.
9. Hexanoyl-[acp] + Malonyl-[acyl-carrier protein] <=> 3-Oxooctanoyl-[acp]. Hexanoyl-[acp] + Malonyl-[acyl-carrier protein] <=> 3-Oxooctanoyl-[acp] + CO2 + Acyl-carrier protein (R04957, EC 2.3.1.41). Catalysed by 3-oxoacyl-[acyl-carrier-protein] synthase I: JT17_04380.
10. 3-Oxooctanoyl-[acp] <=> (3R)-3-Hydroxyoctanoyl-[acyl-carrier protein]. (3R)-3-Hydroxyoctanoyl-[acyl-carrier protein] + NADP+ <=> 3-Oxooctanoyl-[acp] + NADPH + H+ (R04536, EC 1.1.1.100). Catalysed by 3-oxoacyl-[acyl-carrier protein] reductase: fabG.
11. (3R)-3-Hydroxyoctanoyl-[acyl-carrier protein] <=> trans-Oct-2-enoyl-[acp]. (3R)-3-Hydroxyoctanoyl-[acyl-carrier protein] <=> trans-Oct-2-enoyl-[acp] + H2O (R04537, EC 4.2.1.59). Catalysed by 3-hydroxyacyl-[acyl-carrier protein] dehydratase / trans-2-decenoyl-[acyl-carrier protein] isomerase: JT17_03930; 3-hydroxyacyl-[acyl-carrier-protein] dehydratase: JT17_08815.
12. trans-Oct-2-enoyl-[acp] <=> Octanoyl-[acp]. Octanoyl-[acp] + NAD+ <=> trans-Oct-2-enoyl-[acp] + NADH + H+ (R04958, EC 1.3.1.9). Catalysed by enoyl-[acyl-carrier protein] reductase I: JT17_01045. Alternatively: Octanoyl-[acp] + NADP+ <=> trans-Oct-2-enoyl-[acp] + NADPH + H+ (R04959, EC 1.3.1.10). Catalysed by enoyl-[acyl-carrier protein] reductase I: JT17_01045.
13. Octanoyl-[acp] + Malonyl-[acyl-carrier protein] <=> 3-Oxodecanoyl-[acp]. Octanoyl-[acp] + Malonyl-[acyl-carrier protein] <=> 3-Oxodecanoyl-[acp] + CO2 + Acyl-carrier protein (R04960, EC 2.3.1.41). Catalysed by 3-oxoacyl-[acyl-carrier-protein] synthase I: JT17_04380.
14. 3-Oxodecanoyl-[acp] <=> (3R)-3-Hydroxydecanoyl-[acyl-carrier protein]. (3R)-3-Hydroxydecanoyl-[acyl-carrier protein] + NADP+ <=> 3-Oxodecanoyl-[acp] + NADPH (R04534, EC 1.1.1.100). Catalysed by 3-oxoacyl-[acyl-carrier protein] reductase: fabG.
15. (3R)-3-Hydroxydecanoyl-[acyl-carrier protein] <=> trans-Dec-2-enoyl-[acp]. (3R)-3-Hydroxydecanoyl-[acyl-carrier protein] <=> trans-Dec-2-enoyl-[acp] + H2O (R04535, EC 4.2.1.59). Catalysed by 3-hydroxyacyl-[acyl-carrier protein] dehydratase / trans-2-decenoyl-[acyl-carrier protein] isomerase: JT17_03930; 3-hydroxyacyl-[acyl-carrier-protein] dehydratase: JT17_08815.
16. trans-Dec-2-enoyl-[acp] <=> Decanoyl-[acp]. Decanoyl-[acp] + NAD+ <=> trans-Dec-2-enoyl-[acp] + NADH + H+ (R04961, EC 1.3.1.9). Catalysed by enoyl-[acyl-carrier protein] reductase I: JT17_01045. Alternatively: Decanoyl-[acp] + NADP+ <=> trans-Dec-2-enoyl-[acp] + NADPH + H+ (R04962, EC 1.3.1.10). Catalysed by enoyl-[acyl-carrier protein] reductase I: JT17_01045.
17. Decanoyl-[acp] + Malonyl-[acyl-carrier protein] <=> 3-Oxododecanoyl-[acp]. Decanoyl-[acp] + Malonyl-[acyl-carrier protein] <=> 3-Oxododecanoyl-[acp] + CO2 + Acyl-carrier protein (R04963, EC 2.3.1.41). Catalysed by 3-oxoacyl-[acyl-carrier-protein] synthase I: JT17_04380.
18. 3-Oxododecanoyl-[acp] <=> (3R)-3-Hydroxydodecanoyl-[acyl-carrier protein]. (3R)-3-Hydroxydodecanoyl-[acyl-carrier protein] + NADP+ <=> 3-Oxododecanoyl-[acp] + NADPH + H+ (R04964, EC 1.1.1.100). Catalysed by 3-oxoacyl-[acyl-carrier protein] reductase: fabG.
19. (3R)-3-Hydroxydodecanoyl-[acyl-carrier protein] <=> trans-Dodec-2-enoyl-[acp]. (3R)-3-Hydroxydodecanoyl-[acyl-carrier protein] <=> trans-Dodec-2-enoyl-[acp] + H2O (R04965, EC 4.2.1.59). Catalysed by 3-hydroxyacyl-[acyl-carrier protein] dehydratase / trans-2-decenoyl-[acyl-carrier protein] isomerase: JT17_03930; 3-hydroxyacyl-[acyl-carrier-protein] dehydratase: JT17_08815.
20. trans-Dodec-2-enoyl-[acp] <=> Dodecanoyl-[acyl-carrier protein]. Dodecanoyl-[acyl-carrier protein] + NAD+ <=> trans-Dodec-2-enoyl-[acp] + NADH + H+ (R04724, EC 1.3.1.9). Catalysed by enoyl-[acyl-carrier protein] reductase I: JT17_01045. Alternatively: Dodecanoyl-[acyl-carrier protein] + NADP+ <=> trans-Dodec-2-enoyl-[acp] + NADPH + H+ (R04725, EC 1.3.1.10). Catalysed by enoyl-[acyl-carrier protein] reductase I: JT17_01045.
21. Dodecanoyl-[acyl-carrier protein] + Malonyl-[acyl-carrier protein] <=> 3-Oxotetradecanoyl-[acp]. Dodecanoyl-[acyl-carrier protein] + Malonyl-[acyl-carrier protein] <=> 3-Oxotetradecanoyl-[acp] + CO2 + Acyl-carrier protein (R04726, EC 2.3.1.41). Catalysed by 3-oxoacyl-[acyl-carrier-protein] synthase I: JT17_04380.
22. 3-Oxotetradecanoyl-[acp] <=> (3R)-3-Hydroxytetradecanoyl-[acyl-carrier protein]. (3R)-3-Hydroxytetradecanoyl-[acyl-carrier protein] + NADP+ <=> 3-Oxotetradecanoyl-[acp] + NADPH + H+ (R04566, EC 1.1.1.100). Catalysed by 3-oxoacyl-[acyl-carrier protein] reductase: fabG.
23. (3R)-3-Hydroxytetradecanoyl-[acyl-carrier protein] <=> trans-Tetradec-2-enoyl-[acp]. (3R)-3-Hydroxytetradecanoyl-[acyl-carrier protein] <=> trans-Tetradec-2-enoyl-[acp] + H2O (R04568, EC 4.2.1.59). Catalysed by 3-hydroxyacyl-[acyl-carrier protein] dehydratase / trans-2-decenoyl-[acyl-carrier protein] isomerase: JT17_03930; 3-hydroxyacyl-[acyl-carrier-protein] dehydratase: JT17_08815.
24. trans-Tetradec-2-enoyl-[acp] <=> Tetradecanoyl-[acp]. Tetradecanoyl-[acp] + NAD+ <=> trans-Tetradec-2-enoyl-[acp] + NADH + H+ (R04966, EC 1.3.1.9). Catalysed by enoyl-[acyl-carrier protein] reductase I: JT17_01045. Alternatively: Tetradecanoyl-[acp] + NADP+ <=> trans-Tetradec-2-enoyl-[acp] + NADPH + H+ (R04967, EC 1.3.1.10). Catalysed by enoyl-[acyl-carrier protein] reductase I: JT17_01045.
25. Tetradecanoyl-[acp] + Malonyl-[acyl-carrier protein] <=> 3-Oxohexadecanoyl-[acp]. Tetradecanoyl-[acp] + Malonyl-[acyl-carrier protein] <=> 3-Oxohexadecanoyl-[acp] + CO2 + Acyl-carrier protein (R04968, EC 2.3.1.41). Catalysed by 3-oxoacyl-[acyl-carrier-protein] synthase I: JT17_04380.
26. 3-Oxohexadecanoyl-[acp] <=> (3R)-3-Hydroxypalmitoyl-[acyl-carrier protein]. (3R)-3-Hydroxypalmitoyl-[acyl-carrier protein] + NADP+ <=> 3-Oxohexadecanoyl-[acp] + NADPH + H+ (R04543, EC 1.1.1.100). Catalysed by 3-oxoacyl-[acyl-carrier protein] reductase: fabG.
27. (3R)-3-Hydroxypalmitoyl-[acyl-carrier protein] <=> trans-Hexadec-2-enoyl-[acp]. (3R)-3-Hydroxypalmitoyl-[acyl-carrier protein] <=> trans-Hexadec-2-enoyl-[acp] + H2O (R04544, EC 4.2.1.59). Catalysed by 3-hydroxyacyl-[acyl-carrier protein] dehydratase / trans-2-decenoyl-[acyl-carrier protein] isomerase: JT17_03930; 3-hydroxyacyl-[acyl-carrier-protein] dehydratase: JT17_08815.
28. trans-Hexadec-2-enoyl-[acp] <=> Hexadecanoyl-[acp]. Hexadecanoyl-[acp] + NAD+ <=> trans-Hexadec-2-enoyl-[acp] + NADH + H+ (R04969, EC 1.3.1.9). Catalysed by enoyl-[acyl-carrier protein] reductase I: JT17_01045. Alternatively: Hexadecanoyl-[acp] + NADP+ <=> trans-Hexadec-2-enoyl-[acp] + NADPH + H+ (R04970, EC 1.3.1.10). Catalysed by enoyl-[acyl-carrier protein] reductase I: JT17_01045.

Reaction sequence 2 (genes listed for only part of it)
1. GTP <=> Formamidopyrimidine nucleoside triphosphate. GTP + H2O <=> Formamidopyrimidine nucleoside triphosphate (R00428, EC 3.5.4.16). Catalysed by GTP cyclohydrolase IA: folE (JT17_02520).
2. Formamidopyrimidine nucleoside triphosphate <=> 2,5-Diaminopyrimidine nucleoside triphosphate. Formamidopyrimidine nucleoside triphosphate + H2O <=> 2,5-Diaminopyrimidine nucleoside triphosphate + Formate (R05046, EC 3.5.4.16). Catalysed by GTP cyclohydrolase IA: folE.
3. 2,5-Diaminopyrimidine nucleoside triphosphate <=> 2,5-Diamino-6-(5'-triphosphoryl-3',4'-trihydroxy-2'-oxopentyl)-amino-4-oxopyrimidine (R05048, EC 3.5.4.16). Catalysed by GTP cyclohydrolase IA: folE.
4. 2,5-Diamino-6-(5'-triphosphoryl-3',4'-trihydroxy-2'-oxopentyl)-amino-4-oxopyrimidine <=> 7,8-Dihydroneopterin 3'-triphosphate. 7,8-Dihydroneopterin 3'-triphosphate + H2O <=> 2,5-Diamino-6-(5'-triphosphoryl-3',4'-trihydroxy-2'-oxopentyl)-amino-4-oxopyrimidine (R04639, EC 3.5.4.16). Catalysed by GTP cyclohydrolase IA: folE.
5. 7,8-Dihydroneopterin 3'-triphosphate <=> Dihydroneopterin phosphate. 7,8-Dihydroneopterin 3'-triphosphate + H2O <=> Dihydroneopterin phosphate + Diphosphate (R04638, EC 3.6.1.67). Catalysed by dihydroneopterin triphosphate diphosphatase: JT17_10455.
6. Dihydroneopterin phosphate <=> 7,8-Dihydroneopterin. Reaction R04621. No gene is listed for this step.
7. 7,8-Dihydroneopterin <=> 6-(Hydroxymethyl)-7,8-dihydropterin. 7,8-Dihydroneopterin <=> Glycolaldehyde + 6-(Hydroxymethyl)-7,8-dihydropterin (R03504, EC 4.1.2.25). Catalysed by 7,8-dihydroneopterin aldolase/epimerase/oxygenase: JT17_07125.
8. 6-(Hydroxymethyl)-7,8-dihydropterin <=> 6-Hydroxymethyl-7,8-dihydropterin diphosphate. ATP + 6-(Hydroxymethyl)-7,8-dihydropterin <=> AMP + 6-Hydroxymethyl-7,8-dihydropterin diphosphate (R03503, EC 2.7.6.3). Catalysed by 2-amino-4-hydroxy-6-hydroxymethyldihydropteridine diphosphokinase: JT17_02430.
9. From the product of step 7: 6-(Hydroxymethyl)-7,8-dihydropterin <=> Dihydropteroate. 6-(Hydroxymethyl)-7,8-dihydropterin + 4-Aminobenzoate <=> Dihydropteroate + H2O (R03066, EC 2.5.1.15). Catalysed by dihydropteroate synthase: folP (JT17_10465).
10. From the product of step 8: 6-Hydroxymethyl-7,8-dihydropterin diphosphate <=> Dihydropteroate. 6-Hydroxymethyl-7,8-dihydropterin diphosphate + 4-Aminobenzoate <=> Diphosphate + Dihydropteroate (R03067, EC 2.5.1.15). Catalysed by dihydropteroate synthase: folP.
11. Dihydropteroate <=> Dihydrofolate. ATP + Dihydropteroate + L-Glutamate <=> ADP + Orthophosphate + Dihydrofolate (R02237, EC 6.3.2.12, 6.3.2.17). Catalysed by dihydrofolate synthase / folylpolyglutamate synthase: JT17_01595.
12. Dihydrofolate <=> Tetrahydrofolate. Tetrahydrofolate + NAD+ <=> Dihydrofolate + NADH + H+ (R00936, EC 1.5.1.3). Catalysed by dihydrofolate reductase: JT17_00030. Alternatively: Tetrahydrofolate + NADP+ <=> Dihydrofolate + NADPH + H+ (R00939, EC 1.5.1.3). Catalysed by dihydrofolate reductase: JT17_00030.

Reaction sequence 3
1. beta-D-Glucose 6-phosphate <=> D-Glucono-1,5-lactone 6-phosphate. beta-D-Glucose 6-phosphate + NADP+ <=> D-Glucono-1,5-lactone 6-phosphate + NADPH + H+ (R02736, EC 1.1.1.363, 1.1.1.49). Catalysed by glucose-6-phosphate 1-dehydrogenase: JT17_10875. Alternatively: beta-D-Glucose 6-phosphate + NAD+ <=> D-Glucono-1,5-lactone 6-phosphate + NADH + H+ (R10907, EC 1.1.1.363). Catalysed by glucose-6-phosphate 1-dehydrogenase: JT17_10875.
2. D-Glucono-1,5-lactone 6-phosphate <=> 6-Phospho-D-gluconate. D-Glucono-1,5-lactone 6-phosphate + H2O <=> 6-Phospho-D-gluconate (R02035, EC 3.1.1.31). Catalysed by 6-phosphogluconolactonase: JT17_10880.
3. 6-Phospho-D-gluconate <=> D-Ribulose 5-phosphate. 6-Phospho-D-gluconate + NADP+ <=> D-Ribulose 5-phosphate + CO2 + NADPH + H+ (R01528, EC 1.1.1.44). Catalysed by 6-phosphogluconate dehydrogenase: JT17_10900. Alternatively: 6-Phospho-D-gluconate + NAD+ <=> D-Ribulose 5-phosphate + CO2 + NADH + H+ (R10221, EC 1.1.1.343). Catalysed by 6-phosphogluconate dehydrogenase: JT17_10900.
4. D-Ribulose 5-phosphate <=> D-Xylulose 5-phosphate (R01529, EC 5.1.3.1). Catalysed by ribulose-phosphate 3-epimerase: JT17_07845.
5. From the product of step 3: D-Ribulose 5-phosphate <=> D-Ribose 5-phosphate. D-Ribose 5-phosphate <=> D-Ribulose 5-phosphate (R01056, EC 5.3.1.6). Catalysed by ribose 5-phosphate isomerase A: JT17_09540.
6. D-Ribose 5-phosphate + D-Xylulose 5-phosphate <=> Sedoheptulose 7-phosphate + D-Glyceraldehyde 3-phosphate. Sedoheptulose 7-phosphate + D-Glyceraldehyde 3-phosphate <=> D-Ribose 5-phosphate + D-Xylulose 5-phosphate (R01641, EC 2.2.1.1). Catalysed by transketolase: JT17_10605.
7. Sedoheptulose 7-phosphate + D-Glyceraldehyde 3-phosphate <=> D-Erythrose 4-phosphate + D-Fructose 6-phosphate (R08575, EC 2.2.1.2). Catalysed by transaldolase: JT17_09500.
8. D-Erythrose 4-phosphate + D-Xylulose 5-phosphate <=> D-Fructose 6-phosphate + D-Glyceraldehyde 3-phosphate. D-Fructose 6-phosphate + D-Glyceraldehyde 3-phosphate <=> D-Erythrose 4-phosphate + D-Xylulose 5-phosphate (R01067, EC 2.2.1.1). Catalysed by transketolase: JT17_10605.
9. D-Fructose 6-phosphate <=> alpha-D-Glucose 6-phosphate. alpha-D-Glucose 6-phosphate <=> D-Fructose 6-phosphate (R13199, EC 5.3.1.9). Catalysed by glucose-6-phosphate isomerase: JT17_08975.
10. alpha-D-Glucose 6-phosphate <=> beta-D-Glucose 6-phosphate (R02739, EC 5.1.3.15, 5.3.1.9). Catalysed by glucose-6-phosphate 1-epimerase: JT17_11040; glucose-6-phosphate isomerase: JT17_08975.

Reaction sequence 4
1. Acetyl-CoA + Oxaloacetate <=> Citrate. Citrate + CoA <=> Acetyl-CoA + H2O + Oxaloacetate (R00351, EC 2.3.3.1). Catalysed by citrate synthase: gltA (JT17_03745).
2. Citrate <=> Isocitrate. Citrate <=> cis-Aconitate + H2O (R01325, EC 4.2.1.3). Catalysed by aconitate hydratase 2 / 2-methylisocitrate dehydratase: JT17_03750. Then: Isocitrate <=> cis-Aconitate + H2O (R01900, EC 4.2.1.3). Catalysed by aconitate hydratase 2 / 2-methylisocitrate dehydratase: JT17_03750. Alternatively: Citrate <=> Isocitrate (R01324, EC 4.2.1.3). Catalysed by aconitate hydratase 2 / 2-methylisocitrate dehydratase: JT17_03750.
3. Isocitrate <=> 2-Oxoglutarate. Isocitrate + NADP+ <=> Oxalosuccinate + NADPH + H+ (R01899, EC 1.1.1.42). Catalysed by isocitrate dehydrogenase: JT17_03755. Then: Oxalosuccinate <=> 2-Oxoglutarate + CO2 (R00268, EC 1.1.1.42). Catalysed by isocitrate dehydrogenase: JT17_03755. Alternatively: Isocitrate + NADP+ <=> 2-Oxoglutarate + CO2 + NADPH + H+ (R00267, EC 1.1.1.42). Catalysed by isocitrate dehydrogenase: JT17_03755.
4. 2-Oxoglutarate + Enzyme N6-(lipoyl)lysine => [Dihydrolipoyllysine-residue succinyltransferase] S-succinyldihydrolipoyllysine. 2-Oxoglutarate + Thiamin diphosphate <=> 3-Carboxy-1-hydroxypropyl-ThPP + CO2 (R00621, EC 1.2.4.2). Catalysed by 2-oxoglutarate dehydrogenase E1 component: JT17_00165. Then: 3-Carboxy-1-hydroxypropyl-ThPP + Enzyme N6-(lipoyl)lysine <=> [Dihydrolipoyllysine-residue succinyltransferase] S-succinyldihydrolipoyllysine + Thiamin diphosphate (R03316, EC 1.2.4.2). Catalysed by 2-oxoglutarate dehydrogenase E1 component: JT17_00165. Alternatively: 2-Oxoglutarate + Enzyme N6-(lipoyl)lysine <=> [Dihydrolipoyllysine-residue succinyltransferase] S-succinyldihydrolipoyllysine + CO2 (R01700, EC 1.2.4.2). Catalysed by 2-oxoglutarate dehydrogenase E1 component: JT17_00165.
5. [Dihydrolipoyllysine-residue succinyltransferase] S-succinyldihydrolipoyllysine => Succinyl-CoA + Enzyme N6-(dihydrolipoyl)lysine. Succinyl-CoA + Enzyme N6-(dihydrolipoyl)lysine <=> CoA + [Dihydrolipoyllysine-residue succinyltransferase] S-succinyldihydrolipoyllysine (R02570, EC 2.3.1.61). Catalysed by 2-oxoglutarate dehydrogenase E2 component (dihydrolipoamide succinyltransferase): JT17_00160.
6. Enzyme N6-(dihydrolipoyl)lysine <=> Enzyme N6-(lipoyl)lysine. Enzyme N6-(dihydrolipoyl)lysine + NAD+ <=> Enzyme N6-(lipoyl)lysine + NADH + H+ (R07618, EC 1.8.1.4). Catalysed by dihydrolipoyl dehydrogenase: JT17_01165.
7. Succinyl-CoA <=> Succinate. ATP + Succinate + CoA <=> ADP + Orthophosphate + Succinyl-CoA (R00405, EC 6.2.1.5). Catalysed by succinyl-CoA synthetase alpha subunit: JT17_00150; succinyl-CoA synthetase beta subunit: sucC (JT17_00155).
8. Succinate <=> Fumarate. Quinone + Succinate <=> Hydroquinone + Fumarate (R02164, EC 1.3.5.1). Catalysed by succinate dehydrogenase flavoprotein subunit: JT17_03605; succinate dehydrogenase iron-sulfur subunit: JT17_03600; succinate dehydrogenase subunit C: JT17_03595; succinate dehydrogenase subunit D: JT17_03590.
9. Fumarate <=> (S)-Malate. (S)-Malate <=> Fumarate + H2O (R01082, EC 4.2.1.2). Catalysed by fumarate hydratase, class II: fumC (JT17_06880).
10. (S)-Malate <=> Oxaloacetate. (S)-Malate + NAD+ <=> Oxaloacetate + NADH + H+ (R00342, EC 1.1.1.37). Catalysed by malate dehydrogenase: JT17_10635.

Reaction sequence 5
1. Pyruvate <=> (S)-2-Acetolactate. (S)-2-Acetolactate + CO2 <=> 2 Pyruvate (R00226, EC 2.2.1.6). Catalysed by acetolactate synthase I/II/III large subunit: JT17_02880, JT17_03475; acetolactate synthase I/III small subunit: ilvH (JT17_03480); acetolactate synthase II small subunit: JT17_02875.
2. (S)-2-Acetolactate <=> 3-Hydroxy-3-methyl-2-oxobutanoic acid (R05071, EC 1.1.1.86). Catalysed by ketol-acid reductoisomerase: JT17_08540.
3. 3-Hydroxy-3-methyl-2-oxobutanoic acid => (R)-2,3-Dihydroxy-3-methylbutanoate. (R)-2,3-Dihydroxy-3-methylbutanoate + NADP+ <=> 3-Hydroxy-3-methyl-2-oxobutanoic acid + NADPH + H+ (R04440, EC 1.1.1.86). Catalysed by ketol-acid reductoisomerase: JT17_08540.
  Alternative to steps 2-3: (S)-2-Acetolactate => (R)-2,3-Dihydroxy-3-methylbutanoate. (R)-2,3-Dihydroxy-3-methylbutanoate + NADP+ <=> (S)-2-Acetolactate + NADPH + H+ (R04439, EC 1.1.1.86). Catalysed by ketol-acid reductoisomerase: JT17_08540.
4. (R)-2,3-Dihydroxy-3-methylbutanoate <=> 3-Methyl-2-oxobutanoic acid. (R)-2,3-Dihydroxy-3-methylbutanoate <=> 3-Methyl-2-oxobutanoic acid + H2O (R04441, EC 4.2.1.9). Catalysed by dihydroxy-acid dehydratase: JT17_11175.
5. 3-Methyl-2-oxobutanoic acid <=> L-Valine. L-Valine + 2-Oxoglutarate <=> 3-Methyl-2-oxobutanoic acid + L-Glutamate (R01214, EC 2.6.1.42). Catalysed by branched-chain amino acid aminotransferase: JT17_04630.
6. New starting compound: 2-Oxobutanoate <=> (S)-2-Aceto-2-hydroxybutanoate. Pyruvate + 2-Oxobutanoate <=> (S)-2-Aceto-2-hydroxybutanoate + CO2 (R08648, EC 2.2.1.6). Catalysed by acetolactate synthase I/II/III large subunit: JT17_02880, JT17_03475; acetolactate synthase I/III small subunit: ilvH; acetolactate synthase II small subunit: JT17_02875.
7. (S)-2-Aceto-2-hydroxybutanoate <=> (R)-3-Hydroxy-3-methyl-2-oxopentanoate (R05069, EC 1.1.1.86). Catalysed by ketol-acid reductoisomerase: JT17_08540.
8. (R)-3-Hydroxy-3-methyl-2-oxopentanoate => (R)-2,3-Dihydroxy-3-methylpentanoate. (R)-2,3-Dihydroxy-3-methylpentanoate + NADP+ <=> (R)-3-Hydroxy-3-methyl-2-oxopentanoate + NADPH + H+ (R05068, EC 1.1.1.86). Catalysed by ketol-acid reductoisomerase: JT17_08540.
9. (R)-2,3-Dihydroxy-3-methylpentanoate <=> (S)-3-Methyl-2-oxopentanoic acid. (R)-2,3-Dihydroxy-3-methylpentanoate <=> (S)-3-Methyl-2-oxopentanoic acid + H2O (R05070, EC 4.2.1.9). Catalysed by dihydroxy-acid dehydratase: JT17_11175.
10. (S)-3-Methyl-2-oxopentanoic acid <=> L-Isoleucine. L-Isoleucine + 2-Oxoglutarate <=> (S)-3-Methyl-2-oxopentanoic acid + L-Glutamate (R02199, EC 2.6.1.42). Catalysed by branched-chain amino acid aminotransferase: JT17_04630.

Reaction sequence 6
1. 5-Phospho-alpha-D-ribose 1-diphosphate + L-Glutamine <=> 5-Phosphoribosylamine. 5-Phosphoribosylamine + Diphosphate + L-Glutamate <=> L-Glutamine + 5-Phospho-alpha-D-ribose 1-diphosphate + H2O (R01072, EC 2.4.2.14). Catalysed by amidophosphoribosyltransferase: JT17_11505.
2. 5-Phosphoribosylamine <=> 5'-Phosphoribosylglycinamide. ATP + 5-Phosphoribosylamine + Glycine <=> ADP + Orthophosphate + 5'-Phosphoribosylglycinamide (R04144, EC 6.3.4.13). Catalysed by phosphoribosylamine---glycine ligase: JT17_05160.
3. 5'-Phosphoribosylglycinamide <=> 5'-Phosphoribosyl-N-formylglycinamide. 10-Formyltetrahydrofolate + 5'-Phosphoribosylglycinamide <=> Tetrahydrofolate + 5'-Phosphoribosyl-N-formylglycinamide (R04325, EC 2.1.2.2). Catalysed by phosphoribosylglycinamide formyltransferase 1: purN (JT17_09855).
4. 5'-Phosphoribosyl-N-formylglycinamide <=> 2-(Formamido)-N1-(5'-phosphoribosyl)acetamidine. ATP + 5'-Phosphoribosyl-N-formylglycinamide + L-Glutamine + H2O <=> ADP + Orthophosphate + 2-(Formamido)-N1-(5'-phosphoribosyl)acetamidine + L-Glutamate (R04463, EC 6.3.5.3). Catalysed by phosphoribosylformylglycinamidine synthase: JT17_05965.
5. 2-(Formamido)-N1-(5'-phosphoribosyl)acetamidine <=> Aminoimidazole ribotide. ATP + 2-(Formamido)-N1-(5'-phosphoribosyl)acetamidine <=> ADP + Orthophosphate + Aminoimidazole ribotide (R04208, EC 6.3.3.1). Catalysed by phosphoribosylformylglycinamidine cyclo-ligase: JT17_10340.
6. Aminoimidazole ribotide <=> 5-Carboxyamino-1-(5-phospho-D-ribosyl)imidazole. ATP + Aminoimidazole ribotide + HCO3- <=> ADP + Orthophosphate + 5-Carboxyamino-1-(5-phospho-D-ribosyl)imidazole (R07404, EC 6.3.4.18). Catalysed by 5-(carboxyamino)imidazole ribonucleotide synthase: JT17_01135.
7. 5-Carboxyamino-1-(5-phospho-D-ribosyl)imidazole <=> 1-(5-Phospho-D-ribosyl)-5-amino-4-imidazolecarboxylate (R07405, EC 5.4.99.18). Catalysed by 5-(carboxyamino)imidazole ribonucleotide mutase: purE (JT17_01145).
8. 1-(5-Phospho-D-ribosyl)-5-amino-4-imidazolecarboxylate <=> 1-(5'-Phosphoribosyl)-5-amino-4-(N-succinocarboxamide)-imidazole. ATP + 1-(5-Phospho-D-ribosyl)-5-amino-4-imidazolecarboxylate + L-Aspartate <=> ADP + Orthophosphate + 1-(5'-Phosphoribosyl)-5-amino-4-(N-succinocarboxamide)-imidazole (R04591, EC 6.3.2.6). Catalysed by phosphoribosylaminoimidazole-succinocarboxamide synthase: JT17_06160.
9. 1-(5'-Phosphoribosyl)-5-amino-4-(N-succinocarboxamide)-imidazole <=> 1-(5'-Phosphoribosyl)-5-amino-4-imidazolecarboxamide. 1-(5'-Phosphoribosyl)-5-amino-4-(N-succinocarboxamide)-imidazole <=> Fumarate + 1-(5'-Phosphoribosyl)-5-amino-4-imidazolecarboxamide (R04559, EC 4.3.2.2). Catalysed by adenylosuccinate lyase: JT17_11250.
10. 1-(5'-Phosphoribosyl)-5-amino-4-imidazolecarboxamide <=> 1-(5'-Phosphoribosyl)-5-formamido-4-imidazolecarboxamide. 10-Formyltetrahydrofolate + 1-(5'-Phosphoribosyl)-5-amino-4-imidazolecarboxamide <=> Tetrahydrofolate + 1-(5'-Phosphoribosyl)-5-formamido-4-imidazolecarboxamide (R04560, EC 2.1.2.3). Catalysed by phosphoribosylaminoimidazolecarboxamide formyltransferase / IMP cyclohydrolase: purH (JT17_03450).
11. 1-(5'-Phosphoribosyl)-5-formamido-4-imidazolecarboxamide <=> IMP. IMP + H2O <=> 1-(5'-Phosphoribosyl)-5-formamido-4-imidazolecarboxamide (R01127, EC 3.5.4.10). Catalysed by phosphoribosylaminoimidazolecarboxamide formyltransferase / IMP cyclohydrolase: purH.

Reaction sequence 7
1. UDP-N-acetyl-alpha-D-glucosamine <=> UDP-3-O-(3-hydroxytetradecanoyl)-N-acetylglucosamine. (3R)-3-Hydroxytetradecanoyl-[acyl-carrier protein] + UDP-N-acetyl-alpha-D-glucosamine <=> Acyl-carrier protein + UDP-3-O-(3-hydroxytetradecanoyl)-N-acetylglucosamine (R04567, EC 2.3.1.129). Catalysed by UDP-N-acetylglucosamine acyltransferase: JT17_08810.
2. UDP-3-O-(3-hydroxytetradecanoyl)-N-acetylglucosamine <=> UDP-3-O-(3-hydroxytetradecanoyl)-D-glucosamine. UDP-3-O-(3-hydroxytetradecanoyl)-N-acetylglucosamine + H2O <=> UDP-3-O-(3-hydroxytetradecanoyl)-D-glucosamine + Acetate (R04587, EC 3.5.1.108). Catalysed by UDP-3-O-[3-hydroxymyristoyl] N-acetylglucosamine deacetylase: lpxC (JT17_02980).
3. UDP-3-O-(3-hydroxytetradecanoyl)-D-glucosamine <=> UDP-2,3-bis(3-hydroxytetradecanoyl)glucosamine. UDP-3-O-(3-hydroxytetradecanoyl)-D-glucosamine + (3R)-3-Hydroxytetradecanoyl-[acyl-carrier protein] <=> UDP-2,3-bis(3-hydroxytetradecanoyl)glucosamine + Acyl-carrier protein (R04550, EC 2.3.1.191). Catalysed by UDP-3-O-[3-hydroxymyristoyl] glucosamine N-acyltransferase: lpxD (JT17_08820).
4. UDP-2,3-bis(3-hydroxytetradecanoyl)glucosamine <=> Lipid X. UDP-2,3-bis(3-hydroxytetradecanoyl)glucosamine + H2O <=> UMP + Lipid X (R04549, EC 3.6.1.54). Catalysed by UDP-2,3-diacylglucosamine hydrolase: JT17_09480.
5. UDP-2,3-bis(3-hydroxytetradecanoyl)glucosamine + Lipid X <=> Lipid A disaccharide. UDP-2,3-bis(3-hydroxytetradecanoyl)glucosamine + Lipid X <=> UDP + Lipid A disaccharide (R04606, EC 2.4.1.182). Catalysed by lipid-A-disaccharide synthase: lpxB (JT17_10555).
6. Lipid A disaccharide <=> 2,3,2'3'-Tetrakis(3-hydroxytetradecanoyl)-D-glucosaminyl-1,6-beta-D-glucosamine 1,4'-bisphosphate. ATP + Lipid A disaccharide <=> ADP + 2,3,2'3'-Tetrakis(3-hydroxytetradecanoyl)-D-glucosaminyl-1,6-beta-D-glucosamine 1,4'-bisphosphate (R04657, EC 2.7.1.130). Catalysed by tetraacyldisaccharide 4'-kinase: lpxK (JT17_09585).
7. 2,3,2'3'-Tetrakis(3-hydroxytetradecanoyl)-D-glucosaminyl-1,6-beta-D-glucosamine 1,4'-bisphosphate <=> 3-Deoxy-D-manno-octulosonyl-lipid IV(A). 2,3,2'3'-Tetrakis(3-hydroxytetradecanoyl)-D-glucosaminyl-1,6-beta-D-glucosamine 1,4'-bisphosphate + CMP-3-deoxy-D-manno-octulosonate <=> 3-Deoxy-D-manno-octulosonyl-lipid IV(A) + CMP (R04658, EC 2.4.99.12). Catalysed by 3-deoxy-D-manno-octulosonic-acid transferase: JT17_08435.
8. 3-Deoxy-D-manno-octulosonyl-lipid IV(A) <=> KDO2-lipid IVA. 3-Deoxy-D-manno-octulosonyl-lipid IV(A) + CMP-3-deoxy-D-manno-octulosonate <=> KDO2-lipid IVA + CMP (R05074, EC 2.4.99.13). Catalysed by 3-deoxy-D-manno-octulosonic-acid transferase: JT17_08435.
9. KDO2-lipid IVA <=> Lauroyl-KDO2-lipid IV(A). Dodecanoyl-[acyl-carrier protein] + KDO2-lipid IVA <=> Lauroyl-KDO2-lipid IV(A) + Acyl-carrier protein (R05146, EC 2.3.1.241). Catalysed by Kdo2-lipid IVA lauroyltransferase/acyltransferase: JT17_04005.
10. Lauroyl-KDO2-lipid IV(A) <=> KDO2-lipid A. Tetradecanoyl-[acp] + Lauroyl-KDO2-lipid IV(A) <=> KDO2-lipid A + Acyl-carrier protein (R05075, EC 2.3.1.243). Catalysed by lauroyl-Kdo2-lipid IVA myristoyltransferase: JT17_06555.

Reaction sequence 8
1. L-Glutamate <=> L-Glutamyl-tRNA(Glu). tRNA(Glu) + L-Glutamate + ATP <=> L-Glutamyl-tRNA(Glu) + Diphosphate + AMP (R05578, EC 6.1.1.17). Catalysed by glutamyl-tRNA synthetase: JT17_04430.
2. L-Glutamyl-tRNA(Glu) <=> (S)-4-Amino-5-oxopentanoate. L-Glutamyl-tRNA(Glu) + NADPH + H+ <=> (S)-4-Amino-5-oxopentanoate + tRNA(Glu) + NADP+ (R04109, EC 1.2.1.70). Catalysed by glutamyl-tRNA reductase: hemA (JT17_11355).

Name of this pathway: Metabolic pathways - Glaesserella parasuis KL0318
KEGG pathway hpak01100
Class: Pathway map
